A KEGG organism pathway
Organism: Streptococcus equi subsp. zooepidemicus ATCC 35246 (Prokaryotes > Bacteria > Bacilli > Streptococcus)
The steps and any description are KEGG's general ones. This genome's genes are matched to them by orthology.

## Reactions
  O-Phospho-4-hydroxy-L-threonine => 4-Hydroxy-L-threonine. O-Phospho-4-hydroxy-L-threonine + H2O <=> 4-Hydroxy-L-threonine + Orthophosphate (R05086, EC 4.2.3.1). Catalysed by threonine synthase: thrC (SeseC_00056).
  Pyridoxal => Pyridoxal phosphate. ATP + Pyridoxal <=> ADP + Pyridoxal phosphate (R00174, EC 2.7.1.35). Catalysed by pyridoxine kinase: pdxK (SeseC_01247), pdxK (SeseC_02331).
  Pyridoxine => Pyridoxine phosphate. ATP + Pyridoxine <=> ADP + Pyridoxine phosphate (R01909, EC 2.7.1.35). Catalysed by pyridoxine kinase: pdxK.
  Pyridoxamine => Pyridoxamine phosphate. ATP + Pyridoxamine <=> ADP + Pyridoxamine phosphate (R02493, EC 2.7.1.35). Catalysed by pyridoxine kinase: pdxK.

Name of this pathway: Vitamin B6 metabolism - Streptococcus equi subsp. zooepidemicus ATCC 35246
KEGG pathway sezo00750
Class: Metabolism > Metabolism of cofactors and vitamins
